Model_iCZ946 (Fabian11lrg/CobraPy-Model-Photosynthesis): Glycerolipid metabolism (part 1 of 4)
Organism: an organism or community that the file does not name
359 reactions and 36 genes.

1. glycerol-3-phosphate acyltransferase (C16:0) (G3PAT160h), EC 2.3.1.15
   Glycerol 3-phosphate + Palmitoyl-ACP (n-C16:0ACP) -> 1-hexadecanoyl-sn-glycerol 3-phosphate + acyl carrier protein  (chloroplast)
   Genes: maker_Scaffold_1801-augustus-gene-0.22

2. 1-hexadecanoyl-sn-glycerol 3-phosphate O-acyltransferase ((9Z)-C18:1) (ACP substrate) (AGPAT1601819Zh), EC 2.3.1.51
   1-hexadecanoyl-sn-glycerol 3-phosphate + cis-octadec-9-enoyl-[acyl-carrier protein] ((9Z)-n-C18:1) -> acyl carrier protein + 1-hexadecanoyl,2-(9Z)-octadecenoyl-sn-glycerol 3-phosphate  (chloroplast)
   Genes: maker_Scaffold_1801-augustus-gene-0.22 and maker_Scaffold_3256-snap-gene-0.9

3. phosphatidate phosphatase (16:0/18:1(9Z)), chloroplast (PAPA1601819Zh), EC 3.1.3.4
   H2O + 1-hexadecanoyl,2-(9Z)-octadecenoyl-sn-glycerol 3-phosphate -> 1,2-Diacyl-sn-glycerol (1-hexadecanoyl,2-(9Z)-octadecenoyl, 16:0/18:1(9Z)) + Phosphate  (chloroplast)
   Genes: maker_Scaffold_1521-augustus-gene-0.24 or maker_Scaffold_1571-augustus-gene-0.57

4. diacylglycerol kinase (16:0/18:1(9Z)), chloroplast (DAGK1601819Zh), EC 2.7.1.107
   1,2-Diacyl-sn-glycerol (1-hexadecanoyl,2-(9Z)-octadecenoyl, 16:0/18:1(9Z)) + ATP -> ADP + H+ + 1-hexadecanoyl,2-(9Z)-octadecenoyl-sn-glycerol 3-phosphate  (chloroplast)
   Genes: maker_Scaffold_1614-snap-gene-0.26 or maker_Scaffold_1527-augustus-gene-0.24

5. 1-hexadecanoyl-sn-glycerol 3-phosphate O-acyltransferase (n-C16:0) (ACP substrate) (AGPAT160h), EC 2.3.1.51
   1-hexadecanoyl-sn-glycerol 3-phosphate + Palmitoyl-ACP (n-C16:0ACP) -> acyl carrier protein + 1,2-dihexadecanoyl-sn-glycerol 3-phosphate  (chloroplast)
   Genes: maker_Scaffold_1801-augustus-gene-0.22 and maker_Scaffold_3256-snap-gene-0.9

6. Phosphatidate phosphatase (n-C16:0) (PAPA160h), EC 3.1.3.4
   H2O + 1,2-dihexadecanoyl-sn-glycerol 3-phosphate -> 1,2-Diacyl-sn-glycerol (dihexadecanoyl, n-C16:0) + Phosphate  (chloroplast)
   Genes: maker_Scaffold_1521-augustus-gene-0.24 or maker_Scaffold_1571-augustus-gene-0.57

7. diacylglycerol kinase (n-C16:0) (DAGK160h), EC 2.7.1.107
   1,2-Diacyl-sn-glycerol (dihexadecanoyl, n-C16:0) + ATP -> ADP + H+ + 1,2-dihexadecanoyl-sn-glycerol 3-phosphate  (chloroplast)
   Genes: maker_Scaffold_1614-snap-gene-0.26 or maker_Scaffold_1527-augustus-gene-0.24

8. sulfolipid synthase (16:0/16:0) (SQDGS160), EC 2.4.1.-
   1,2-Diacyl-sn-glycerol (dihexadecanoyl, n-C16:0) + UDP-6-sulfoquinovose -> H+ + Sulfoquinovosyldiacylglycerol (dihexadecanoyl, n-C16:0) + UDP  (chloroplast)
   Genes: maker_Scaffold_474-snap-gene-0.114

9. glycerol-3-phosphate acyltransferase (C18:0) (G3PAT180h), EC 2.3.1.15
   Glycerol 3-phosphate + Octadecanoyl-ACP (n-C18:0ACP) -> 1-octadecanoyl-sn-glycerol 3-phosphate + acyl carrier protein  (chloroplast)
   Genes: maker_Scaffold_1801-augustus-gene-0.22

10. 1-octadecanoyl-sn-glycerol 3-phosphate O-acyltransferase ((9Z)-C18:1) (ACP substrate) (AGPAT1801819Zh), EC 2.3.1.51
   1-octadecanoyl-sn-glycerol 3-phosphate + cis-octadec-9-enoyl-[acyl-carrier protein] ((9Z)-n-C18:1) -> acyl carrier protein + 1-octadecanoyl,2-(9Z)-octadecenoyl-sn-glycerol 3-phosphate  (chloroplast)
   Genes: maker_Scaffold_1801-augustus-gene-0.22 and maker_Scaffold_3256-snap-gene-0.9

11. phosphatidate phosphatase (18:0/18:1(9Z)), chloroplast (PAPA1801819Zh), EC 3.1.3.4
   H2O + 1-octadecanoyl,2-(9Z)-octadecenoyl-sn-glycerol 3-phosphate -> 1,2-Diacyl-sn-glycerol (1-octadecanoyl,2-(9Z)-octadecenoyl, 18:0/18:1(9Z)) + Phosphate  (chloroplast)
   Genes: maker_Scaffold_1521-augustus-gene-0.24 or maker_Scaffold_1571-augustus-gene-0.57

12. diacylglycerol kinase (18:0/18:1(9Z)), chloroplast (DAGK1801819Zh), EC 2.7.1.107
   1,2-Diacyl-sn-glycerol (1-octadecanoyl,2-(9Z)-octadecenoyl, 18:0/18:1(9Z)) + ATP -> ADP + H+ + 1-octadecanoyl,2-(9Z)-octadecenoyl-sn-glycerol 3-phosphate  (chloroplast)
   Genes: maker_Scaffold_1614-snap-gene-0.26 or maker_Scaffold_1527-augustus-gene-0.24

13. glycerol-3-phosphate acyltransferase ((9Z)-C18:1) (G3PAT1819Zh), EC 2.3.1.15
   Glycerol 3-phosphate + cis-octadec-9-enoyl-[acyl-carrier protein] ((9Z)-n-C18:1) -> 1-octadec-9-enoyl-sn-glycerol 3-phosphate + acyl carrier protein  (chloroplast)
   Genes: maker_Scaffold_1801-augustus-gene-0.22

14. 1-octadec-9-enoyl-sn-glycerol 3-phosphateO-acyltransferase (n-C16:0) (ACP substrate) (AGPAT1819Z160h), EC 2.3.1.51
   1-octadec-9-enoyl-sn-glycerol 3-phosphate + Palmitoyl-ACP (n-C16:0ACP) -> acyl carrier protein + 1-(9Z)-octadecenoyl,2-hexadecanoyl-sn-glycerol 3-phosphate  (chloroplast)
   Genes: maker_Scaffold_1801-augustus-gene-0.22 and maker_Scaffold_3256-snap-gene-0.9

15. phosphatidate phosphatase (18:1(9Z)/16:0) (PAPA1819Z160h), EC 3.1.3.4
   H2O + 1-(9Z)-octadecenoyl,2-hexadecanoyl-sn-glycerol 3-phosphate -> 1,2-Diacyl-sn-glycerol (1-(9Z)-octadecenoyl,2-hexadecanoyl, 18:1(9Z)/16:0) + Phosphate  (chloroplast)
   Genes: maker_Scaffold_1521-augustus-gene-0.24 or maker_Scaffold_1571-augustus-gene-0.57

16. diacylglycerol kinase (18:1(9Z)/16:0) (DAGK1819Z160h), EC 2.7.1.107
   1,2-Diacyl-sn-glycerol (1-(9Z)-octadecenoyl,2-hexadecanoyl, 18:1(9Z)/16:0) + ATP -> ADP + H+ + 1-(9Z)-octadecenoyl,2-hexadecanoyl-sn-glycerol 3-phosphate  (chloroplast)
   Genes: maker_Scaffold_1614-snap-gene-0.26 or maker_Scaffold_1527-augustus-gene-0.24

17. monogalactosyldiacylglycerol synthase (18:1(9Z)/16:0) (MGDGS1819Z160), EC 2.4.1.46
   1,2-Diacyl-sn-glycerol (1-(9Z)-octadecenoyl,2-hexadecanoyl, 18:1(9Z)/16:0) + UDP-galactose -> H+ + Monogalactosyldiacylglycerol (1-(9Z)-octadecenoyl,2-hexadecanoyl, 18:1(9Z)/16:0) + UDP  (chloroplast)
   Genes: GL433847.1.100

18. digalactosyldiacylglycerol synthase (18:1(9Z)/16:0) (DGDGS1819Z160), EC 2.4.1.241
   Monogalactosyldiacylglycerol (1-(9Z)-octadecenoyl,2-hexadecanoyl, 18:1(9Z)/16:0) + UDP-galactose -> Digalactosyldiacylglycerol (1-(9Z)-octadecenoyl,2-hexadecanoyl, 18:1(9Z)/16:0) + H+ + UDP  (chloroplast)
   Genes: augustus_masked_Scaffold_852-abinit-gene-0.3

19. digalatcosyldiacylglycerol palmitate delta7-desaturase (18:1(9Z)/16:1(7Z)) (DGDGD7DS1819Z1617Z)
   Digalactosyldiacylglycerol (1-(9Z)-octadecenoyl,2-hexadecanoyl, 18:1(9Z)/16:0) + 2 Reduced ferredoxin + 2 H+ + O2 -> Digalactosyldiacylglycerol (1-(9Z)-octadecenoyl,2-(7Z)-hexadecenoyl, 18:1(9Z)/16:1(7Z)) + 2 Oxidized ferredoxin + 2 H2O  (chloroplast)
   Genes: (maker_Scaffold_875-augustus-gene-0.215 and maker_Scaffold_1065-augustus-gene-0.34) or (maker_Scaffold_875-augustus-gene-0.215 and augustus_masked_Scaffold_10-abinit-gene-0.1) or (maker_Scaffold_875-augustus-gene-0.215 and augustus_masked_Scaffold_116-abinit-gene-0.3) or (maker_Scaffold_875-augustus-gene-0.215 and augustus_masked_Scaffold_724-abinit-gene-0.14)

20. digalactosyl-diacylglycerol galactohydrolase (18:1(9Z)/16:1(7Z)) (DGDGGH1819Z1617Z), EC 3.2.1.22
   Digalactosyldiacylglycerol (1-(9Z)-octadecenoyl,2-(7Z)-hexadecenoyl, 18:1(9Z)/16:1(7Z)) + H2O -> D-Galactose + Monogalactosyldiacylglycerol (1-(9Z)-octadecenoyl,2-(7Z)-hexadecenoyl, 18:1(9Z)/16:1(7Z))  (chloroplast)
   Genes: augustus_masked_Scaffold_151-abinit-gene-0.1 or maker_Scaffold_78-snap-gene-0.313

21. omega-6 desaturase (18:1(9Z)/16:2(7Z,10Z)) (MGDG) (MGDGW6DS1819Z1627Z10Z)
   2 Reduced ferredoxin + 2 H+ + Monogalactosyldiacylglycerol (1-(9Z)-octadecenoyl,2-(7Z)-hexadecenoyl, 18:1(9Z)/16:1(7Z)) + O2 -> 2 Oxidized ferredoxin + 2 H2O + Monogalactosyldiacylglycerol (1-(9Z)-octadecenoyl,2-(7Z,10Z)-hexadecadienoyl, 18:1(9Z)/16:2(7Z,10Z))  (chloroplast)
   Genes: maker_Scaffold_1346-augustus-gene-0.80

22. omega-3 desaturase (18:1(9Z)/16:3(7Z,10Z,13Z)) (MGDG) (MGDGW3DS1819Z1637Z10Z13Z)
   2 Reduced ferredoxin + 2 H+ + Monogalactosyldiacylglycerol (1-(9Z)-octadecenoyl,2-(7Z,10Z)-hexadecadienoyl, 18:1(9Z)/16:2(7Z,10Z)) + O2 -> 2 Oxidized ferredoxin + 2 H2O + Monogalactosyldiacylglycerol (1-(9Z)-octadecenoyl,2-(7Z,10Z,13Z)-hexadecatrienoyl, 18:1(9Z)/16:3(7Z,10Z,13Z))  (chloroplast)
   Genes: maker_Scaffold_1346-augustus-gene-0.80

23. monogalatcosyldiacylglycerol 16-carbon delta4-desaturase (18:1(9Z)/16:4(4Z,7Z,10Z,13Z)) (MGDGD4DS1819Z1644Z7Z10Z13Z)
   2 Reduced ferredoxin + 2 H+ + Monogalactosyldiacylglycerol (1-(9Z)-octadecenoyl,2-(7Z,10Z,13Z)-hexadecatrienoyl, 18:1(9Z)/16:3(7Z,10Z,13Z)) + O2 -> 2 Oxidized ferredoxin + 2 H2O + Monogalactosyldiacylglycerol (1-(9Z)-octadecenoyl,2-(4Z,7Z,10Z,13Z)-hexadecatetraenoyl, 18:1(9Z)/16:4(4Z,7Z,10Z,13Z))  (chloroplast)
   Genes: maker_Scaffold_1065-augustus-gene-0.34 or augustus_masked_Scaffold_724-abinit-gene-0.14 or augustus_masked_Scaffold_10-abinit-gene-0.1 or augustus_masked_Scaffold_116-abinit-gene-0.3

24. omega-6 desaturase (18:2(9Z,12Z)/16:4(4Z,7Z,10Z,13Z)) (MGDGW6DS1829Z12Z1644Z7Z10Z13Z)
   2 Reduced ferredoxin + 2 H+ + Monogalactosyldiacylglycerol (1-(9Z)-octadecenoyl,2-(4Z,7Z,10Z,13Z)-hexadecatetraenoyl, 18:1(9Z)/16:4(4Z,7Z,10Z,13Z)) + O2 -> 2 Oxidized ferredoxin + 2 H2O + Monogalactosyldiacylglycerol (1-(9Z,12Z)-octadecadienoyl,2-(4Z,7Z,10Z,13Z)-hexadecatetraenoyl, 18:2(9Z,12Z)/16:4(4Z,7Z,10Z,13Z))  (chloroplast)
   Genes: maker_Scaffold_1346-augustus-gene-0.80

25. omega-3 desaturase (18:3(9Z,12Z,15Z)/16:4(4Z,7Z,10Z,13Z)) (MGDG) (MGDGW3DS1839Z12Z15Z1644Z7Z10Z13Z1)
   2 Reduced ferredoxin + 2 H+ + Monogalactosyldiacylglycerol (1-(9Z,12Z)-octadecadienoyl,2-(4Z,7Z,10Z,13Z)-hexadecatetraenoyl, 18:2(9Z,12Z)/16:4(4Z,7Z,10Z,13Z)) + O2 -> 2 Oxidized ferredoxin + 2 H2O + Monogalactosyldiacylglycerol (1-(9Z,12Z,15Z)-octadecatrienoyl,2-(4Z,7Z,10Z,13Z)-hexadecatetraenoyl, 18:3(9Z,12Z,15Z)/16:4(4Z,7Z,10Z,13Z))  (chloroplast)
   Genes: maker_Scaffold_1346-augustus-gene-0.80

26. omega-6 desaturase (18:2(9Z,12Z)/16:3(7Z,10Z,13Z)) (MGDG) (MGDGW6DS1829Z12Z1637Z10Z13Z)
   2 Reduced ferredoxin + 2 H+ + Monogalactosyldiacylglycerol (1-(9Z)-octadecenoyl,2-(7Z,10Z,13Z)-hexadecatrienoyl, 18:1(9Z)/16:3(7Z,10Z,13Z)) + O2 -> 2 Oxidized ferredoxin + 2 H2O + Monogalactosyldiacylglycerol (1-(9Z,12Z)-octadecadienoyl,2-(7Z,10Z,13Z)-hexadecatrienoyl, 18:2(9Z,12Z)/16:3(7Z,10Z,13Z))  (chloroplast)
   Genes: maker_Scaffold_1346-augustus-gene-0.80

27. monogalatcosyldiacylglycerol 16-carbon delta4-desaturase (18:2(9Z,12Z)/16:4(4Z,7Z,10Z,13Z)) (MGDGD4DS1829Z12Z1644Z7Z10Z13Z)
   2 Reduced ferredoxin + 2 H+ + Monogalactosyldiacylglycerol (1-(9Z,12Z)-octadecadienoyl,2-(7Z,10Z,13Z)-hexadecatrienoyl, 18:2(9Z,12Z)/16:3(7Z,10Z,13Z)) + O2 -> 2 Oxidized ferredoxin + 2 H2O + Monogalactosyldiacylglycerol (1-(9Z,12Z)-octadecadienoyl,2-(4Z,7Z,10Z,13Z)-hexadecatetraenoyl, 18:2(9Z,12Z)/16:4(4Z,7Z,10Z,13Z))  (chloroplast)
   Genes: maker_Scaffold_1065-augustus-gene-0.34 or augustus_masked_Scaffold_724-abinit-gene-0.14 or augustus_masked_Scaffold_10-abinit-gene-0.1 or augustus_masked_Scaffold_116-abinit-gene-0.3

28. omega-3 desaturase (18:3(9Z,12Z,15Z)/16:3(7Z,10Z,13Z)) (MGDG) (MGDGW3DS1839Z12Z15Z1637Z10Z13Z1)
   2 Reduced ferredoxin + 2 H+ + Monogalactosyldiacylglycerol (1-(9Z,12Z)-octadecadienoyl,2-(7Z,10Z,13Z)-hexadecatrienoyl, 18:2(9Z,12Z)/16:3(7Z,10Z,13Z)) + O2 -> 2 Oxidized ferredoxin + 2 H2O + Monogalactosyldiacylglycerol (1-(9Z,12Z,15Z)-octadecatrienoyl,2-(7Z,10Z,13Z)-hexadecatrienoyl, 18:3(9Z,12Z,15Z)/16:3(7Z,10Z,13Z))  (chloroplast)
   Genes: maker_Scaffold_1346-augustus-gene-0.80

29. omega-3 desaturase (18:3(9Z,12Z,15Z)/16:4(4Z,7Z,10Z,13Z)) (MGDG) (MGDGW3DS1839Z12Z15Z1644Z7Z10Z13Z2)
   2 Reduced ferredoxin + 2 H+ + Monogalactosyldiacylglycerol (1-(9Z,12Z,15Z)-octadecatrienoyl,2-(7Z,10Z,13Z)-hexadecatrienoyl, 18:3(9Z,12Z,15Z)/16:3(7Z,10Z,13Z)) + O2 -> 2 Oxidized ferredoxin + 2 H2O + Monogalactosyldiacylglycerol (1-(9Z,12Z,15Z)-octadecatrienoyl,2-(4Z,7Z,10Z,13Z)-hexadecatetraenoyl, 18:3(9Z,12Z,15Z)/16:4(4Z,7Z,10Z,13Z))  (chloroplast)
   Genes: maker_Scaffold_1346-augustus-gene-0.80

30. omega-6 desaturase (18:2(9Z,12Z)/16:2(7Z,10Z)) (MGDG) (MGDGW6DS1829Z12Z1627Z10Z1)
   2 Reduced ferredoxin + 2 H+ + Monogalactosyldiacylglycerol (1-(9Z)-octadecenoyl,2-(7Z,10Z)-hexadecadienoyl, 18:1(9Z)/16:2(7Z,10Z)) + O2 -> 2 Oxidized ferredoxin + 2 H2O + Monogalactosyldiacylglycerol (1-(9Z,12Z)-octadecadienoyl,2-(7Z,10Z)-hexadecadienoyl, 18:2(9Z,12Z)/16:2(7Z,10Z))  (chloroplast)
   Genes: maker_Scaffold_1346-augustus-gene-0.80

31. monogalatcosyldiacylglycerol 16-carbon delta4-desaturase (18:2(9Z,12Z)/16:3(4Z,7Z,10Z)) (MGDGD4DS1829Z12Z1634Z7Z10Z)
   2 Reduced ferredoxin + 2 H+ + Monogalactosyldiacylglycerol (1-(9Z,12Z)-octadecadienoyl,2-(7Z,10Z)-hexadecadienoyl, 18:2(9Z,12Z)/16:2(7Z,10Z)) + O2 -> 2 Oxidized ferredoxin + 2 H2O + Monogalactosyldiacylglycerol (1-(9Z,12Z)-octadecadienoyl,2-(4Z,7Z,10Z)-hexadecatrienoyl, 18:2(9Z,12Z)/16:3(4Z,7Z,10Z))  (chloroplast)
   Genes: maker_Scaffold_1065-augustus-gene-0.34 or augustus_masked_Scaffold_724-abinit-gene-0.14 or augustus_masked_Scaffold_10-abinit-gene-0.1 or augustus_masked_Scaffold_116-abinit-gene-0.3

32. omega-3 desaturase (18:2(9Z,12Z)/16:4(4Z,7Z,10Z,13Z)) (MGDGW3DS1829Z12Z1644Z7Z10Z13Z)
   2 Reduced ferredoxin + 2 H+ + Monogalactosyldiacylglycerol (1-(9Z,12Z)-octadecadienoyl,2-(4Z,7Z,10Z)-hexadecatrienoyl, 18:2(9Z,12Z)/16:3(4Z,7Z,10Z)) + O2 -> 2 Oxidized ferredoxin + 2 H2O + Monogalactosyldiacylglycerol (1-(9Z,12Z)-octadecadienoyl,2-(4Z,7Z,10Z,13Z)-hexadecatetraenoyl, 18:2(9Z,12Z)/16:4(4Z,7Z,10Z,13Z))  (chloroplast)
   Genes: maker_Scaffold_1346-augustus-gene-0.80

33. omega-3 desaturase (18:3(9Z,12Z,15Z)/16:3(4Z,7Z,10Z)) (MGDG) (MGDGW3DS1839Z12Z15Z1634Z7Z10Z)
   2 Reduced ferredoxin + 2 H+ + Monogalactosyldiacylglycerol (1-(9Z,12Z)-octadecadienoyl,2-(4Z,7Z,10Z)-hexadecatrienoyl, 18:2(9Z,12Z)/16:3(4Z,7Z,10Z)) + O2 -> 2 Oxidized ferredoxin + 2 H2O + Monogalactosyldiacylglycerol (1-(9Z,12Z,15Z)-octadecatrienoyl,2-(4Z,7Z,10Z)-hexadecatrienoyl, 18:3(9Z,12Z,15Z)/16:3(4Z,7Z,10Z))  (chloroplast)
   Genes: maker_Scaffold_1346-augustus-gene-0.80

34. monogalatcosyldiacylglycerol 16-carbon delta4-desaturase (18:3(9Z,12Z,15Z)/16:4(4Z,7Z,10Z,13Z)) (MGDGD4DS1839Z12Z15Z1644Z7Z10Z13Z)
   2 Reduced ferredoxin + 2 H+ + Monogalactosyldiacylglycerol (1-(9Z,12Z,15Z)-octadecatrienoyl,2-(4Z,7Z,10Z)-hexadecatrienoyl, 18:3(9Z,12Z,15Z)/16:3(4Z,7Z,10Z)) + O2 -> 2 Oxidized ferredoxin + 2 H2O + Monogalactosyldiacylglycerol (1-(9Z,12Z,15Z)-octadecatrienoyl,2-(4Z,7Z,10Z,13Z)-hexadecatetraenoyl, 18:3(9Z,12Z,15Z)/16:4(4Z,7Z,10Z,13Z))  (chloroplast)
   Genes: maker_Scaffold_1065-augustus-gene-0.34 or augustus_masked_Scaffold_724-abinit-gene-0.14 or augustus_masked_Scaffold_10-abinit-gene-0.1 or augustus_masked_Scaffold_116-abinit-gene-0.3

35. omega-3 desaturase (18:2(9Z,12Z)/16:3(7Z,10Z,13Z)) (MGDG) (MGDGW3DS1829Z12Z1637Z10Z13Z)
   2 Reduced ferredoxin + 2 H+ + Monogalactosyldiacylglycerol (1-(9Z,12Z)-octadecadienoyl,2-(7Z,10Z)-hexadecadienoyl, 18:2(9Z,12Z)/16:2(7Z,10Z)) + O2 -> 2 Oxidized ferredoxin + 2 H2O + Monogalactosyldiacylglycerol (1-(9Z,12Z)-octadecadienoyl,2-(7Z,10Z,13Z)-hexadecatrienoyl, 18:2(9Z,12Z)/16:3(7Z,10Z,13Z))  (chloroplast)
   Genes: maker_Scaffold_1346-augustus-gene-0.80

36. omega-3 desaturase (18:3(9Z,12Z,15Z)/16:2(7Z,10Z)) (MGDG) (MGDGW3DS1839Z12Z15Z1627Z10Z)
   2 Reduced ferredoxin + 2 H+ + Monogalactosyldiacylglycerol (1-(9Z,12Z)-octadecadienoyl,2-(7Z,10Z)-hexadecadienoyl, 18:2(9Z,12Z)/16:2(7Z,10Z)) + O2 -> 2 Oxidized ferredoxin + 2 H2O + Monogalactosyldiacylglycerol (1-(9Z,12Z,15Z)-octadecatrienoyl,2-(7Z,10Z)-hexadecadienoyl, 18:3(9Z,12Z,15Z)/16:2(7Z,10Z))  (chloroplast)
   Genes: maker_Scaffold_1346-augustus-gene-0.80

37. monogalatcosyldiacylglycerol 16-carbon delta4-desaturase (18:3(9Z,12Z,15Z)/16:3(4Z,7Z,10Z)) (MGDGD4DS1839Z12Z15Z1634Z7Z10Z)
   2 Reduced ferredoxin + 2 H+ + Monogalactosyldiacylglycerol (1-(9Z,12Z,15Z)-octadecatrienoyl,2-(7Z,10Z)-hexadecadienoyl, 18:3(9Z,12Z,15Z)/16:2(7Z,10Z)) + O2 -> 2 Oxidized ferredoxin + 2 H2O + Monogalactosyldiacylglycerol (1-(9Z,12Z,15Z)-octadecatrienoyl,2-(4Z,7Z,10Z)-hexadecatrienoyl, 18:3(9Z,12Z,15Z)/16:3(4Z,7Z,10Z))  (chloroplast)
   Genes: maker_Scaffold_1065-augustus-gene-0.34 or augustus_masked_Scaffold_724-abinit-gene-0.14 or augustus_masked_Scaffold_10-abinit-gene-0.1 or augustus_masked_Scaffold_116-abinit-gene-0.3

38. omega-3 desaturase (18:3(9Z,12Z,15Z)/16:3(7Z,10Z,13Z)) (MGDG) (MGDGW3DS1839Z12Z15Z1637Z10Z13Z2)
   2 Reduced ferredoxin + 2 H+ + Monogalactosyldiacylglycerol (1-(9Z,12Z,15Z)-octadecatrienoyl,2-(7Z,10Z)-hexadecadienoyl, 18:3(9Z,12Z,15Z)/16:2(7Z,10Z)) + O2 -> 2 Oxidized ferredoxin + 2 H2O + Monogalactosyldiacylglycerol (1-(9Z,12Z,15Z)-octadecatrienoyl,2-(7Z,10Z,13Z)-hexadecatrienoyl, 18:3(9Z,12Z,15Z)/16:3(7Z,10Z,13Z))  (chloroplast)
   Genes: maker_Scaffold_1346-augustus-gene-0.80

39. omega-6 desaturase (18:2(9Z,12Z)/16:1(7Z)) (MGDG) (MGDGW6DS1829Z12Z1617Z)
   2 Reduced ferredoxin + 2 H+ + Monogalactosyldiacylglycerol (1-(9Z)-octadecenoyl,2-(7Z)-hexadecenoyl, 18:1(9Z)/16:1(7Z)) + O2 -> 2 Oxidized ferredoxin + 2 H2O + Monogalactosyldiacylglycerol (1-(9Z,12Z)-octadecadienoyl,2-(7Z)-hexadecenoyl, 18:2(9Z,12Z)/16:1(7Z))  (chloroplast)
   Genes: maker_Scaffold_1346-augustus-gene-0.80

40. omega-6 desaturase (18:2(9Z,12Z)/16:2(7Z,10Z)) (MGDG) (MGDGW6DS1829Z12Z1627Z10Z2)
   2 Reduced ferredoxin + 2 H+ + Monogalactosyldiacylglycerol (1-(9Z,12Z)-octadecadienoyl,2-(7Z)-hexadecenoyl, 18:2(9Z,12Z)/16:1(7Z)) + O2 -> 2 Oxidized ferredoxin + 2 H2O + Monogalactosyldiacylglycerol (1-(9Z,12Z)-octadecadienoyl,2-(7Z,10Z)-hexadecadienoyl, 18:2(9Z,12Z)/16:2(7Z,10Z))  (chloroplast)
   Genes: maker_Scaffold_1346-augustus-gene-0.80

41. omega-6 desaturase (18:1(9Z)/16:2(7Z,10Z)) (DGDG) (DGDGW6DS1819Z1627Z10Z)
   Digalactosyldiacylglycerol (1-(9Z)-octadecenoyl,2-(7Z)-hexadecenoyl, 18:1(9Z)/16:1(7Z)) + 2 Reduced ferredoxin + 2 H+ + O2 -> Digalactosyldiacylglycerol (1-(9Z)-octadecenoyl,2-(7Z,10Z)-hexadecadienoyl, 18:1(9Z)/16:2(7Z,10Z)) + 2 Oxidized ferredoxin + 2 H2O  (chloroplast)
   Genes: maker_Scaffold_1346-augustus-gene-0.80

42. digalatcosyldiacylglycerol 16-carbon delta4-desaturase (18:1(9Z)/16:3(4Z,7Z,10Z)) (DGDGD4DS1819Z1634Z7Z10Z)
   Digalactosyldiacylglycerol (1-(9Z)-octadecenoyl,2-(7Z,10Z)-hexadecadienoyl, 18:1(9Z)/16:2(7Z,10Z)) + 2 Reduced ferredoxin + 2 H+ + O2 -> Digalactosyldiacylglycerol (1-(9Z)-octadecenoyl,2-(4Z,7Z,10Z)-hexadecatrienoyl, 18:1(9Z)/16:3(4Z,7Z,10Z)) + 2 Oxidized ferredoxin + 2 H2O  (chloroplast)
   Genes: maker_Scaffold_1065-augustus-gene-0.34 or augustus_masked_Scaffold_724-abinit-gene-0.14 or augustus_masked_Scaffold_10-abinit-gene-0.1

43. omega-6 desaturase (18:2(9Z,12Z)/16:3(4Z,7Z,10Z)) (DGDGW6DS1829Z12Z1634Z7Z10Z)
   Digalactosyldiacylglycerol (1-(9Z)-octadecenoyl,2-(4Z,7Z,10Z)-hexadecatrienoyl, 18:1(9Z)/16:3(4Z,7Z,10Z)) + 2 Reduced ferredoxin + 2 H+ + O2 -> Digalactosyldiacylglycerol (1-(9Z,12Z)-octadecadienoyl,2-(4Z,7Z,10Z)-hexadecatrienoyl, 18:2(9Z,12Z)/16:3(4Z,7Z,10Z)) + 2 Oxidized ferredoxin + 2 H2O  (chloroplast)
   Genes: maker_Scaffold_1346-augustus-gene-0.80

44. digalactosyl-diacylglycerol galactohydrolase (18:2(9Z,12Z)/16:3(4Z,7Z,10Z)) (DGDGGH1829Z12Z1634Z7Z10Z), EC 3.2.1.22
   Digalactosyldiacylglycerol (1-(9Z,12Z)-octadecadienoyl,2-(4Z,7Z,10Z)-hexadecatrienoyl, 18:2(9Z,12Z)/16:3(4Z,7Z,10Z)) + H2O -> D-Galactose + Monogalactosyldiacylglycerol (1-(9Z,12Z)-octadecadienoyl,2-(4Z,7Z,10Z)-hexadecatrienoyl, 18:2(9Z,12Z)/16:3(4Z,7Z,10Z))  (chloroplast)
   Genes: augustus_masked_Scaffold_151-abinit-gene-0.1 or maker_Scaffold_78-snap-gene-0.313

45. omega-3 desaturase (18:3(9Z,12Z,15Z)/16:3(4Z,7Z,10Z)) (DGDG) (DGDGW3DS1839Z12Z15Z1634Z7Z10Z)
   Digalactosyldiacylglycerol (1-(9Z,12Z)-octadecadienoyl,2-(4Z,7Z,10Z)-hexadecatrienoyl, 18:2(9Z,12Z)/16:3(4Z,7Z,10Z)) + 2 Reduced ferredoxin + 2 H+ + O2 -> Digalactosyldiacylglycerol (1-(9Z,12Z,15Z)-octadecatrienoyl,2-(4Z,7Z,10Z)-hexadecatrienoyl, 18:3(9Z,12Z,15Z)/16:3(4Z,7Z,10Z)) + 2 Oxidized ferredoxin + 2 H2O  (chloroplast)
   Genes: maker_Scaffold_1346-augustus-gene-0.80

46. digalatcosyldiacylglycerol 16-carbon delta4-desaturase (18:3(9Z,12Z,15Z)/16:4(4Z,7Z,10Z,13Z)) (DGDGD4DS1839Z12Z15Z1644Z7Z10Z13Z)
   Digalactosyldiacylglycerol (1-(9Z,12Z,15Z)-octadecatrienoyl,2-(4Z,7Z,10Z)-hexadecatrienoyl, 18:3(9Z,12Z,15Z)/16:3(4Z,7Z,10Z)) + 2 Reduced ferredoxin + 2 H+ + O2 -> Digalactosyldiacylglycerol (1-(9Z,12Z,15Z)-octadecatrienoyl,2-(4Z,7Z,10Z,13Z)-hexadecatetraenoyl, 18:3(9Z,12Z,15Z)/16:4(4Z,7Z,10Z,13Z)) + 2 Oxidized ferredoxin + 2 H2O  (chloroplast)
   Genes: maker_Scaffold_1065-augustus-gene-0.34 or augustus_masked_Scaffold_724-abinit-gene-0.14 or augustus_masked_Scaffold_10-abinit-gene-0.1

47. digalactosyl-diacylglycerol galactohydrolase (18:3(9Z,12Z,15Z)/16:4(4Z,7Z,10Z,13Z)) (DGDGGH1839Z12Z15Z1644Z7Z10Z13Z), EC 3.2.1.22
   Digalactosyldiacylglycerol (1-(9Z,12Z,15Z)-octadecatrienoyl,2-(4Z,7Z,10Z,13Z)-hexadecatetraenoyl, 18:3(9Z,12Z,15Z)/16:4(4Z,7Z,10Z,13Z)) + H2O -> D-Galactose + Monogalactosyldiacylglycerol (1-(9Z,12Z,15Z)-octadecatrienoyl,2-(4Z,7Z,10Z,13Z)-hexadecatetraenoyl, 18:3(9Z,12Z,15Z)/16:4(4Z,7Z,10Z,13Z))  (chloroplast)
   Genes: augustus_masked_Scaffold_151-abinit-gene-0.1 or maker_Scaffold_78-snap-gene-0.313

48. digalactosyl-diacylglycerol galactohydrolase (18:3(9Z,12Z,15Z)/16:3(4Z,7Z,10Z)) (DGDGGH1839Z12Z15Z1634Z7Z10Z), EC 3.2.1.22
   Digalactosyldiacylglycerol (1-(9Z,12Z,15Z)-octadecatrienoyl,2-(4Z,7Z,10Z)-hexadecatrienoyl, 18:3(9Z,12Z,15Z)/16:3(4Z,7Z,10Z)) + H2O -> D-Galactose + Monogalactosyldiacylglycerol (1-(9Z,12Z,15Z)-octadecatrienoyl,2-(4Z,7Z,10Z)-hexadecatrienoyl, 18:3(9Z,12Z,15Z)/16:3(4Z,7Z,10Z))  (chloroplast)
   Genes: augustus_masked_Scaffold_151-abinit-gene-0.1 or maker_Scaffold_78-snap-gene-0.313

49. digalactosyl-diacylglycerol galactohydrolase (18:1(9Z)/16:2(7Z,10Z)) (DGDGGH1819Z1627Z10Z), EC 3.2.1.22
   Digalactosyldiacylglycerol (1-(9Z)-octadecenoyl,2-(7Z,10Z)-hexadecadienoyl, 18:1(9Z)/16:2(7Z,10Z)) + H2O -> D-Galactose + Monogalactosyldiacylglycerol (1-(9Z)-octadecenoyl,2-(7Z,10Z)-hexadecadienoyl, 18:1(9Z)/16:2(7Z,10Z))  (chloroplast)
   Genes: augustus_masked_Scaffold_151-abinit-gene-0.1 or maker_Scaffold_78-snap-gene-0.313

50. omega-3 desaturase (18:1(9Z)/16:3(7Z,10Z,13Z)) (DGDG) (DGDGW3DS1819Z1637Z10Z13Z)
   Digalactosyldiacylglycerol (1-(9Z)-octadecenoyl,2-(7Z,10Z)-hexadecadienoyl, 18:1(9Z)/16:2(7Z,10Z)) + 2 Reduced ferredoxin + 2 H+ + O2 -> Digalactosyldiacylglycerol (1-(9Z)-octadecenoyl,2-(7Z,10Z,13Z)-hexadecatrienoyl, 18:1(9Z)/16:3(7Z,10Z,13Z)) + 2 Oxidized ferredoxin + 2 H2O  (chloroplast)
   Genes: maker_Scaffold_1346-augustus-gene-0.80

51. digalactosyl-diacylglycerol galactohydrolase (18:1(9Z)/16:3(7Z,10Z,13Z)) (DGDGGH1819Z1637Z10Z13Z), EC 3.2.1.22
   Digalactosyldiacylglycerol (1-(9Z)-octadecenoyl,2-(7Z,10Z,13Z)-hexadecatrienoyl, 18:1(9Z)/16:3(7Z,10Z,13Z)) + H2O -> D-Galactose + Monogalactosyldiacylglycerol (1-(9Z)-octadecenoyl,2-(7Z,10Z,13Z)-hexadecatrienoyl, 18:1(9Z)/16:3(7Z,10Z,13Z))  (chloroplast)
   Genes: augustus_masked_Scaffold_151-abinit-gene-0.1 or maker_Scaffold_78-snap-gene-0.313

52. omega-6 desaturase (18:2(9Z,12Z)/16:3(7Z,10Z,13Z)) (DGDG) (DGDGW6DS1829Z12Z1637Z10Z13Z)
   Digalactosyldiacylglycerol (1-(9Z)-octadecenoyl,2-(7Z,10Z,13Z)-hexadecatrienoyl, 18:1(9Z)/16:3(7Z,10Z,13Z)) + 2 Reduced ferredoxin + 2 H+ + O2 -> Digalactosyldiacylglycerol (1-(9Z,12Z)-octadecadienoyl,2-(7Z,10Z,13Z)-hexadecatrienoyl, 18:2(9Z,12Z)/16:3(7Z,10Z,13Z)) + 2 Oxidized ferredoxin + 2 H2O  (chloroplast)
   Genes: maker_Scaffold_1346-augustus-gene-0.80

53. digalactosyl-diacylglycerol galactohydrolase (18:2(9Z,12Z)/16:3(7Z,10Z,13Z)) (DGDGGH1829Z12Z1637Z10Z13Z), EC 3.2.1.22
   Digalactosyldiacylglycerol (1-(9Z,12Z)-octadecadienoyl,2-(7Z,10Z,13Z)-hexadecatrienoyl, 18:2(9Z,12Z)/16:3(7Z,10Z,13Z)) + H2O -> D-Galactose + Monogalactosyldiacylglycerol (1-(9Z,12Z)-octadecadienoyl,2-(7Z,10Z,13Z)-hexadecatrienoyl, 18:2(9Z,12Z)/16:3(7Z,10Z,13Z))  (chloroplast)
   Genes: augustus_masked_Scaffold_151-abinit-gene-0.1 or maker_Scaffold_78-snap-gene-0.313

54. omega-3 desaturase (18:3(9Z,12Z,15Z)/16:3(7Z,10Z,13Z)) (DGDG) (DGDGW3DS1839Z12Z15Z1637Z10Z13Z1)
   Digalactosyldiacylglycerol (1-(9Z,12Z)-octadecadienoyl,2-(7Z,10Z,13Z)-hexadecatrienoyl, 18:2(9Z,12Z)/16:3(7Z,10Z,13Z)) + 2 Reduced ferredoxin + 2 H+ + O2 -> Digalactosyldiacylglycerol (1-(9Z,12Z,15Z)-octadecatrienoyl,2-(7Z,10Z,13Z)-hexadecatrienoyl, 18:3(9Z,12Z,15Z)/16:3(7Z,10Z,13Z)) + 2 Oxidized ferredoxin + 2 H2O  (chloroplast)
   Genes: maker_Scaffold_1346-augustus-gene-0.80

55. digalactosyl-diacylglycerol galactohydrolase (18:3(9Z,12Z,15Z)/16:3(7Z,10Z,13Z)) (DGDGGH1839Z12Z15Z1637Z10Z13Z), EC 3.2.1.22
   Digalactosyldiacylglycerol (1-(9Z,12Z,15Z)-octadecatrienoyl,2-(7Z,10Z,13Z)-hexadecatrienoyl, 18:3(9Z,12Z,15Z)/16:3(7Z,10Z,13Z)) + H2O -> D-Galactose + Monogalactosyldiacylglycerol (1-(9Z,12Z,15Z)-octadecatrienoyl,2-(7Z,10Z,13Z)-hexadecatrienoyl, 18:3(9Z,12Z,15Z)/16:3(7Z,10Z,13Z))  (chloroplast)
   Genes: augustus_masked_Scaffold_151-abinit-gene-0.1 or maker_Scaffold_78-snap-gene-0.313

56. omega-3 desaturase (18:3(9Z,12Z,15Z)/16:4(4Z,7Z,10Z,13Z)) (DGDG) (DGDGW3DS1839Z12Z15Z1644Z7Z10Z13Z)
   Digalactosyldiacylglycerol (1-(9Z,12Z,15Z)-octadecatrienoyl,2-(7Z,10Z,13Z)-hexadecatrienoyl, 18:3(9Z,12Z,15Z)/16:3(7Z,10Z,13Z)) + 2 Reduced ferredoxin + 2 H+ + O2 -> Digalactosyldiacylglycerol (1-(9Z,12Z,15Z)-octadecatrienoyl,2-(4Z,7Z,10Z,13Z)-hexadecatetraenoyl, 18:3(9Z,12Z,15Z)/16:4(4Z,7Z,10Z,13Z)) + 2 Oxidized ferredoxin + 2 H2O  (chloroplast)
   Genes: maker_Scaffold_1346-augustus-gene-0.80

57. omega-6 desaturase (18:2(9Z,12Z)/16:2(7Z,10Z)) (DGDG) (DGDGW6DS1829Z12Z1627Z10Z1)
   Digalactosyldiacylglycerol (1-(9Z)-octadecenoyl,2-(7Z,10Z)-hexadecadienoyl, 18:1(9Z)/16:2(7Z,10Z)) + 2 Reduced ferredoxin + 2 H+ + O2 -> Digalactosyldiacylglycerol (1-(9Z,12Z)-octadecadienoyl,2-(7Z,10Z)-hexadecadienoyl, 18:2(9Z,12Z)/16:2(7Z,10Z)) + 2 Oxidized ferredoxin + 2 H2O  (chloroplast)
   Genes: maker_Scaffold_1346-augustus-gene-0.80

58. digalatcosyldiacylglycerol 16-carbon delta4-desaturase (18:2(9Z,12Z)/16:3(4Z,7Z,10Z)) (DGDGD4DS1829Z12Z1634Z7Z10Z)
   Digalactosyldiacylglycerol (1-(9Z,12Z)-octadecadienoyl,2-(7Z,10Z)-hexadecadienoyl, 18:2(9Z,12Z)/16:2(7Z,10Z)) + 2 Reduced ferredoxin + 2 H+ + O2 -> Digalactosyldiacylglycerol (1-(9Z,12Z)-octadecadienoyl,2-(4Z,7Z,10Z)-hexadecatrienoyl, 18:2(9Z,12Z)/16:3(4Z,7Z,10Z)) + 2 Oxidized ferredoxin + 2 H2O  (chloroplast)
   Genes: maker_Scaffold_1065-augustus-gene-0.34 or augustus_masked_Scaffold_724-abinit-gene-0.14 or augustus_masked_Scaffold_10-abinit-gene-0.1

59. digalactosyl-diacylglycerol galactohydrolase (18:2(9Z,12Z)/16:2(7Z,10)) (DGDGGH1829Z12Z1627Z10Z), EC 3.2.1.22
   Digalactosyldiacylglycerol (1-(9Z,12Z)-octadecadienoyl,2-(7Z,10Z)-hexadecadienoyl, 18:2(9Z,12Z)/16:2(7Z,10Z)) + H2O -> D-Galactose + Monogalactosyldiacylglycerol (1-(9Z,12Z)-octadecadienoyl,2-(7Z,10Z)-hexadecadienoyl, 18:2(9Z,12Z)/16:2(7Z,10Z))  (chloroplast)
   Genes: augustus_masked_Scaffold_151-abinit-gene-0.1 or maker_Scaffold_78-snap-gene-0.313

60. omega-3 desaturase (18:2(9Z,12Z)/16:3(7Z,10Z,13Z)) (DGDG) (DGDGW3DS1829Z12Z1637Z10Z13Z)
   Digalactosyldiacylglycerol (1-(9Z,12Z)-octadecadienoyl,2-(7Z,10Z)-hexadecadienoyl, 18:2(9Z,12Z)/16:2(7Z,10Z)) + 2 Reduced ferredoxin + 2 H+ + O2 -> Digalactosyldiacylglycerol (1-(9Z,12Z)-octadecadienoyl,2-(7Z,10Z,13Z)-hexadecatrienoyl, 18:2(9Z,12Z)/16:3(7Z,10Z,13Z)) + 2 Oxidized ferredoxin + 2 H2O  (chloroplast)
   Genes: maker_Scaffold_1346-augustus-gene-0.80

61. omega-3 desaturase (18:3(9Z,12Z,15Z)/16:2(7Z,10Z)) (DGDG) (DGDGW3DS1839Z12Z15Z1627Z10Z)
   Digalactosyldiacylglycerol (1-(9Z,12Z)-octadecadienoyl,2-(7Z,10Z)-hexadecadienoyl, 18:2(9Z,12Z)/16:2(7Z,10Z)) + 2 Reduced ferredoxin + 2 H+ + O2 -> Digalactosyldiacylglycerol (1-(9Z,12Z,15Z)-octadecatrienoyl,2-(7Z,10Z)-hexadecadienoyl, 18:3(9Z,12Z,15Z)/16:2(7Z,10Z)) + 2 Oxidized ferredoxin + 2 H2O  (chloroplast)
   Genes: maker_Scaffold_1346-augustus-gene-0.80

62. digalatcosyldiacylglycerol 16-carbon delta4-desaturase (18:3(9Z,12Z,15Z)/16:3(4Z,7Z,10Z)) (DGDGD4DS1839Z12Z15Z1634Z7Z10Z)
   Digalactosyldiacylglycerol (1-(9Z,12Z,15Z)-octadecatrienoyl,2-(7Z,10Z)-hexadecadienoyl, 18:3(9Z,12Z,15Z)/16:2(7Z,10Z)) + 2 Reduced ferredoxin + 2 H+ + O2 -> Digalactosyldiacylglycerol (1-(9Z,12Z,15Z)-octadecatrienoyl,2-(4Z,7Z,10Z)-hexadecatrienoyl, 18:3(9Z,12Z,15Z)/16:3(4Z,7Z,10Z)) + 2 Oxidized ferredoxin + 2 H2O  (chloroplast)
   Genes: maker_Scaffold_1065-augustus-gene-0.34 or augustus_masked_Scaffold_724-abinit-gene-0.14 or augustus_masked_Scaffold_10-abinit-gene-0.1

63. digalactosyl-diacylglycerol galactohydrolase (18:3(9Z,12Z,15Z)/16:2(7Z,10)) (DGDGGH1839Z12Z15Z1627Z10Z), EC 3.2.1.22
   Digalactosyldiacylglycerol (1-(9Z,12Z,15Z)-octadecatrienoyl,2-(7Z,10Z)-hexadecadienoyl, 18:3(9Z,12Z,15Z)/16:2(7Z,10Z)) + H2O -> D-Galactose + Monogalactosyldiacylglycerol (1-(9Z,12Z,15Z)-octadecatrienoyl,2-(7Z,10Z)-hexadecadienoyl, 18:3(9Z,12Z,15Z)/16:2(7Z,10Z))  (chloroplast)
   Genes: augustus_masked_Scaffold_151-abinit-gene-0.1 or maker_Scaffold_78-snap-gene-0.313

64. omega-3 desaturase (18:3(9Z,12Z,15Z)/16:3(7Z,10Z,13Z)) (DGDG) (DGDGW3DS1839Z12Z15Z1637Z10Z13Z2)
   Digalactosyldiacylglycerol (1-(9Z,12Z,15Z)-octadecatrienoyl,2-(7Z,10Z)-hexadecadienoyl, 18:3(9Z,12Z,15Z)/16:2(7Z,10Z)) + 2 Reduced ferredoxin + 2 H+ + O2 -> Digalactosyldiacylglycerol (1-(9Z,12Z,15Z)-octadecatrienoyl,2-(7Z,10Z,13Z)-hexadecatrienoyl, 18:3(9Z,12Z,15Z)/16:3(7Z,10Z,13Z)) + 2 Oxidized ferredoxin + 2 H2O  (chloroplast)
   Genes: maker_Scaffold_1346-augustus-gene-0.80

65. omega-6 desaturase (18:2(9Z,12Z)/16:1(7Z)) (DGDG) (DGDGW6DS1829Z12Z1617Z)
   Digalactosyldiacylglycerol (1-(9Z)-octadecenoyl,2-(7Z)-hexadecenoyl, 18:1(9Z)/16:1(7Z)) + 2 Reduced ferredoxin + 2 H+ + O2 -> Digalactosyldiacylglycerol (1-(9Z,12Z)-octadecadienoyl,2-(7Z)-hexadecenoyl, 18:2(9Z,12Z)/16:1(7Z)) + 2 Oxidized ferredoxin + 2 H2O  (chloroplast)
   Genes: maker_Scaffold_1346-augustus-gene-0.80

66. digalactosyl-diacylglycerol galactohydrolase (18:2(9Z,12Z)/16:1(7Z)) (DGDGGH1829Z12Z1617Z), EC 3.2.1.22
   Digalactosyldiacylglycerol (1-(9Z,12Z)-octadecadienoyl,2-(7Z)-hexadecenoyl, 18:2(9Z,12Z)/16:1(7Z)) + H2O -> D-Galactose + Monogalactosyldiacylglycerol (1-(9Z,12Z)-octadecadienoyl,2-(7Z)-hexadecenoyl, 18:2(9Z,12Z)/16:1(7Z))  (chloroplast)
   Genes: augustus_masked_Scaffold_151-abinit-gene-0.1 or maker_Scaffold_78-snap-gene-0.313

67. omega-6 desaturase (18:2(9Z,12Z)/16:2(7Z,10Z)) (DGDG) (DGDGW6DS1829Z12Z1627Z10Z2)
   Digalactosyldiacylglycerol (1-(9Z,12Z)-octadecadienoyl,2-(7Z)-hexadecenoyl, 18:2(9Z,12Z)/16:1(7Z)) + 2 Reduced ferredoxin + 2 H+ + O2 -> Digalactosyldiacylglycerol (1-(9Z,12Z)-octadecadienoyl,2-(7Z,10Z)-hexadecadienoyl, 18:2(9Z,12Z)/16:2(7Z,10Z)) + 2 Oxidized ferredoxin + 2 H2O  (chloroplast)
   Genes: maker_Scaffold_1346-augustus-gene-0.80

68. digalactosyl-diacylglycerol galactohydrolase (18:1(9Z)/16:0) (DGDGGH1819Z160), EC 3.2.1.22
   Digalactosyldiacylglycerol (1-(9Z)-octadecenoyl,2-hexadecanoyl, 18:1(9Z)/16:0) + H2O -> D-Galactose + Monogalactosyldiacylglycerol (1-(9Z)-octadecenoyl,2-hexadecanoyl, 18:1(9Z)/16:0)  (chloroplast)
   Genes: augustus_masked_Scaffold_151-abinit-gene-0.1 or maker_Scaffold_78-snap-gene-0.313

69. monogalatcosyldiacylglycerol palmitate delta7-desaturase (18:1(9Z)/16:1(7Z)) (MGDGD7DS1819Z1617Z), EC 1.14.19.1
   2 Reduced ferredoxin + 2 H+ + Monogalactosyldiacylglycerol (1-(9Z)-octadecenoyl,2-hexadecanoyl, 18:1(9Z)/16:0) + O2 -> 2 Oxidized ferredoxin + 2 H2O + Monogalactosyldiacylglycerol (1-(9Z)-octadecenoyl,2-(7Z)-hexadecenoyl, 18:1(9Z)/16:1(7Z))  (chloroplast)
   Genes: maker_Scaffold_875-augustus-gene-0.215

70. omega-6 desaturase (18:2(9Z,12Z)/16:0) (MGDG) (MGDGW6DS1829Z12Z160)
   2 Reduced ferredoxin + 2 H+ + Monogalactosyldiacylglycerol (1-(9Z)-octadecenoyl,2-hexadecanoyl, 18:1(9Z)/16:0) + O2 -> 2 Oxidized ferredoxin + 2 H2O + Monogalactosyldiacylglycerol (1-(9Z,12Z)-octadecadienoyl,2-hexadecanoyl, 18:2(9Z,12Z)/16:0)  (chloroplast)
   Genes: maker_Scaffold_1346-augustus-gene-0.80

71. monogalatcosyldiacylglycerol palmitate delta7-desaturase (18:2(9Z,12Z)/16:1(7Z)) (MGDGD7DS1829Z12Z1617Z), EC 1.14.19.1
   2 Reduced ferredoxin + 2 H+ + Monogalactosyldiacylglycerol (1-(9Z,12Z)-octadecadienoyl,2-hexadecanoyl, 18:2(9Z,12Z)/16:0) + O2 -> 2 Oxidized ferredoxin + 2 H2O + Monogalactosyldiacylglycerol (1-(9Z,12Z)-octadecadienoyl,2-(7Z)-hexadecenoyl, 18:2(9Z,12Z)/16:1(7Z))  (chloroplast)
   Genes: maker_Scaffold_875-augustus-gene-0.215

72. omega-3 desaturase (18:3(9Z,12Z,15Z)/16:0) (MGDG) (MGDGW3DS1839Z12Z15Z160)
   2 Reduced ferredoxin + 2 H+ + Monogalactosyldiacylglycerol (1-(9Z,12Z)-octadecadienoyl,2-hexadecanoyl, 18:2(9Z,12Z)/16:0) + O2 -> 2 Oxidized ferredoxin + 2 H2O + Monogalactosyldiacylglycerol (1-(9Z,12Z,15Z)-octadecatrienoyl,2-hexadecanoyl, 18:3(9Z,12Z,15Z)/16:0)  (chloroplast)
   Genes: maker_Scaffold_1346-augustus-gene-0.80

73. omega-6 desaturase (18:2(9Z,12Z)/16:0) (DGDG) (DGDGW6DS1829Z12Z160)
   Digalactosyldiacylglycerol (1-(9Z)-octadecenoyl,2-hexadecanoyl, 18:1(9Z)/16:0) + 2 Reduced ferredoxin + 2 H+ + O2 -> Digalactosyldiacylglycerol (1-(9Z,12Z)-octadecadienoyl,2-hexadecanoyl, 18:2(9Z,12Z)/16:0) + 2 Oxidized ferredoxin + 2 H2O  (chloroplast)
   Genes: maker_Scaffold_1346-augustus-gene-0.80

74. digalatcosyldiacylglycerol palmitate delta7-desaturase (18:2(9Z,12Z)/16:1(7Z)) (DGDGD7DS1829Z12Z1617Z)
   Digalactosyldiacylglycerol (1-(9Z,12Z)-octadecadienoyl,2-hexadecanoyl, 18:2(9Z,12Z)/16:0) + 2 Reduced ferredoxin + 2 H+ + O2 -> Digalactosyldiacylglycerol (1-(9Z,12Z)-octadecadienoyl,2-(7Z)-hexadecenoyl, 18:2(9Z,12Z)/16:1(7Z)) + 2 Oxidized ferredoxin + 2 H2O  (chloroplast)
   Genes: (maker_Scaffold_875-augustus-gene-0.215 and maker_Scaffold_1065-augustus-gene-0.34) or (maker_Scaffold_875-augustus-gene-0.215 and augustus_masked_Scaffold_10-abinit-gene-0.1) or (maker_Scaffold_875-augustus-gene-0.215 and augustus_masked_Scaffold_116-abinit-gene-0.3) or (maker_Scaffold_875-augustus-gene-0.215 and augustus_masked_Scaffold_724-abinit-gene-0.14)

75. digalactosyl-diacylglycerol galactohydrolase (18:2(9Z,12Z)/16:0) (DGDGGH1829Z12Z160), EC 3.2.1.22
   Digalactosyldiacylglycerol (1-(9Z,12Z)-octadecadienoyl,2-hexadecanoyl, 18:2(9Z,12Z)/16:0) + H2O -> D-Galactose + Monogalactosyldiacylglycerol (1-(9Z,12Z)-octadecadienoyl,2-hexadecanoyl, 18:2(9Z,12Z)/16:0)  (chloroplast)
   Genes: augustus_masked_Scaffold_151-abinit-gene-0.1 or maker_Scaffold_78-snap-gene-0.313